Diaphorobacter-nitroreducens (paromita98/RECONSTRUCTION-OF-GENOME-SCALE-METABOLIC-MODEL): chitin degradation II (Vibrio)
Organism: Diaphorobacter nitroreducens
8 reactions and 1 gene.

1. chitobiose N-acetylglucosaminohydrolase, EC 3.2.1.52, 3.2.1.29, 3.2.1.30
   H2O + Chitobiose => 2 N-Acetyl-D-glucosamine  (cytosol)
   Genes: NZ_CP016278_1_148672_149556

2. beta-D-Galactosyl-1,4-beta-D-glucosylceramide N-acetylhexosaminohydrolase, EC 3.2.1.52, 3.2.1.29, 3.2.1.30
   H2O + GA2 => N-Acetyl-D-chondrosamine + LacCer  (cytosol)
   Genes: NZ_CP016278_1_148672_149556

3. Trihexosylceramide N-acetylhexosaminohydrolase, EC 3.2.1.52, 3.2.1.29, 3.2.1.30
   H2O + Globoside => N-Acetyl-D-chondrosamine + Trihexosylceramide  (cytosol)
   Genes: NZ_CP016278_1_148672_149556

4. N-Acetyl-D-galactosaminyl-(N-acetylneuraminyl)-D-galactosyl-D- glucosylceramide N-acetylhexosaminohydrolase, EC 3.2.1.52, 3.2.1.29, 3.2.1.30
   H2O + GM2 => N-Acetyl-D-chondrosamine + GM3  (cytosol)
   Genes: NZ_CP016278_1_148672_149556

5. chitobiose N-acetylglucosaminohydrolase, EC 3.2.1.52, 3.2.1.29, 3.2.1.30
   H2O + Chitobiose => 2 N-Acetyl-beta-D-glucosamine  (cytosol)
   Genes: NZ_CP016278_1_148672_149556

6. beta-D-Galactosyl-1,4-beta-D-glucosylceramide N-acetylhexosaminohydrolase, EC 3.2.1.52, 3.2.1.29, 3.2.1.30
   H2O + GA2 => LacCer + N-Acetyl-beta-D-galactosamine  (cytosol)
   Genes: NZ_CP016278_1_148672_149556

7. Trihexosylceramide N-acetylhexosaminohydrolase, EC 3.2.1.52, 3.2.1.29, 3.2.1.30
   H2O + Globoside => Trihexosylceramide + N-Acetyl-beta-D-galactosamine  (cytosol)
   Genes: NZ_CP016278_1_148672_149556

8. N-Acetyl-D-galactosaminyl-(N-acetylneuraminyl)-D-galactosyl-D- glucosylceramide N-acetylhexosaminohydrolase, EC 3.2.1.52, 3.2.1.29, 3.2.1.30
   H2O + GM2 => GM3 + N-Acetyl-beta-D-galactosamine  (cytosol)
   Genes: NZ_CP016278_1_148672_149556